A KEGG organism pathway
Organism: Bibersteinia trehalosi USDA-ARS-USMARC-188 (Prokaryotes > Bacteria > other Gammaproteobacteria > Bibersteinia)
Projected from a reference pathway through KEGG orthologs, so not all of it need apply to this organism.

Reactions
UDP-alpha-D-galactose <=> UDP-glucose. UDP-glucose <=> UDP-alpha-D-galactose (R00291, EC 5.1.3.2). Catalysed by UDP-glucose 4-epimerase: F542_15920.
D-Tagatose 6-phosphate <=> D-Tagatose 1,6-bisphosphate. D-Tagatose 6-phosphate + ATP <=> D-Tagatose 1,6-bisphosphate + ADP (R03236, EC 2.7.1.11). Catalysed by 6-phosphofructokinase 1: F542_13980.
D-Tagatose 6-phosphate <=> D-Tagatose 1,6-bisphosphate. CTP + D-Tagatose 6-phosphate <=> CDP + D-Tagatose 1,6-bisphosphate (R03237, EC 2.7.1.11). Catalysed by 6-phosphofructokinase 1: F542_13980.
D-Tagatose 6-phosphate <=> D-Tagatose 1,6-bisphosphate. UTP + D-Tagatose 6-phosphate <=> UDP + D-Tagatose 1,6-bisphosphate (R03238, EC 2.7.1.11). Catalysed by 6-phosphofructokinase 1: F542_13980.
D-Tagatose 6-phosphate <=> D-Tagatose 1,6-bisphosphate. ITP + D-Tagatose 6-phosphate <=> IDP + D-Tagatose 1,6-bisphosphate (R03239, EC 2.7.1.11). Catalysed by 6-phosphofructokinase 1: F542_13980.
Sucrose => D-Glucose + D-Fructose. Sucrose + H2O <=> D-Fructose + D-Glucose (R00801, EC 3.2.1.26). Catalysed by beta-fructofuranosidase: F542_3210.
Raffinose => Melibiose. Raffinose + H2O <=> Melibiose + D-Fructose (R02410, EC 3.2.1.26). Catalysed by beta-fructofuranosidase: F542_3210.
Stachyose => D-Gal alpha 1->6D-Gal alpha 1->6D-Glucose. Stachyose + H2O <=> D-Gal alpha 1->6D-Gal alpha 1->6D-Glucose + D-Fructose (R03635, EC 3.2.1.26). Catalysed by beta-fructofuranosidase: F542_3210.
D-Glucose 1-phosphate <=> UDP-glucose. UTP + D-Glucose 1-phosphate <=> Diphosphate + UDP-glucose (R00289, EC 2.7.7.9). Catalysed by UTP--glucose-1-phosphate uridylyltransferase: F542_10750.

The pathway described above: Galactose metabolism - Bibersteinia trehalosi USDA-ARS-USMARC-188
KEGG pathway btre00052
Class: Metabolism > Carbohydrate metabolism
